A KEGG organism pathway
Organism: Asparagus officinalis (garden asparagus) (Eukaryotes > Plants > Monocots > Asparagus family)
Projected from a reference pathway through KEGG orthologs, so not all of it need apply to this organism.
Only part of this genome's gene assignments is listed here. (part 3 of 5)

[Reaction sequence 37 (genes listed for only part of it)]
Step 5: Maltodextrin <=> 1-alpha-D-[(1->4)-alpha-D-Glucosyl](n-1)-alpha-D-glucopyranoside. Reaction R01824.
Step 6: 1-alpha-D-[(1->4)-alpha-D-Glucosyl](n-1)-alpha-D-glucopyranoside <=> alpha,alpha-Trehalose. Reaction R11256.

[Reaction sequence 38]
Step 1: 3-Methyl-2-oxobutanoic acid + Acetyl-CoA <=> alpha-Isopropylmalate. alpha-Isopropylmalate + CoA <=> Acetyl-CoA + 3-Methyl-2-oxobutanoic acid + H2O (R01213, EC 2.3.3.13). Catalysed by 2-isopropylmalate synthase: 109828026, 109837598.
Step 2: alpha-Isopropylmalate <=> (2R,3S)-3-Isopropylmalate. alpha-Isopropylmalate <=> 2-Isopropylmaleate + H2O (R03968, EC 4.2.1.33). Catalysed by 3-isopropylmalate/(R)-2-methylmalate dehydratase large subunit: 109830549. Then: (2R,3S)-3-Isopropylmalate <=> 2-Isopropylmaleate + H2O (R04001, EC 4.2.1.33). Catalysed by 3-isopropylmalate/(R)-2-methylmalate dehydratase large subunit: 109830549.
Step 3: (2R,3S)-3-Isopropylmalate => 4-Methyl-2-oxopentanoate. (2R,3S)-3-Isopropylmalate + NAD+ <=> (2S)-2-Isopropyl-3-oxosuccinate + NADH + H+ (R04426, EC 1.1.1.85). Catalysed by 3-isopropylmalate dehydrogenase: 109827947. Then: 4-Methyl-2-oxopentanoate + CO2 <=> (2S)-2-Isopropyl-3-oxosuccinate (R01652). Non-enzymatic.

[Reaction sequence 39 (genes listed for only part of it)]
Step 1: L-Methionine <=> S-Adenosyl-L-methionine. Reaction R00177 (109831931, 109848425), as in step 1 of reaction sequence 26.
Step 2: S-Adenosyl-L-methionine <=> Nicotianamine. 3 S-Adenosyl-L-methionine <=> 3 5'-Methylthioadenosine + Nicotianamine (R00075, EC 2.5.1.43). Catalysed by nicotianamine synthase: 109835915, 109842924, 109850903.
Step 3: Nicotianamine <=> 3''-Deamino-3''-oxonicotianamine. Reaction R07277.
Step 4: 3''-Deamino-3''-oxonicotianamine <=> 2'-Deoxymugineic acid. 2'-Deoxymugineic acid + NAD+ <=> 3''-Deamino-3''-oxonicotianamine + NADH + H+ (R07141, EC 1.1.1.285). Catalysed by 3''-deamino-3''-oxonicotianamine reductase: 109820271, 109822106, 109822307, 109834836. Alternatively: 2'-Deoxymugineic acid + NADP+ <=> 3''-Deamino-3''-oxonicotianamine + NADPH + H+ (R07142, EC 1.1.1.285). Catalysed by 3''-deamino-3''-oxonicotianamine reductase: 109820271, 109822106, 109822307, 109834836.
Step 5: 2'-Deoxymugineic acid <=> Mugineic acid. Reaction R07185.
Step 6: Mugineic acid <=> 3-Epihydroxymugineic acid. Reaction R07186.
Step 7: From the product of step 4: 2'-Deoxymugineic acid <=> 3-Epihydroxy-2'-deoxymugineic acid. Reaction R07187.
Step 8: 3-Epihydroxy-2'-deoxymugineic acid <=> 3-Epihydroxymugineic acid. Reaction R12826.

[Reaction sequence 40]
Step 1: Chorismate <=> Prephenate. Reaction R01715 (109822755, 109841241, 109842039, 109845575, 109848982), as in step 1 of reaction sequence 28.
Step 2: Prephenate <=> Phenylpyruvate. Prephenate <=> Phenylpyruvate + H2O + CO2 (R01373, EC 4.2.1.51, 4.2.1.91). Catalysed by arogenate/prephenate dehydratase: 109830906, 109833495, 109840623, 109844032, 109844033, 109850743.
Step 3: Phenylpyruvate <=> L-Phenylalanine. L-Phenylalanine + 2-Oxoglutarate <=> Phenylpyruvate + L-Glutamate (R00694, EC 2.6.1.1, 2.6.1.5, 2.6.1.9). Catalysed by aspartate aminotransferase, chloroplastic: 109819422; tyrosine aminotransferase: 109822122, 109823294, 109829210, 109829667, 109840566, 109840572; histidinol-phosphate aminotransferase: 109819916, 109821861; aspartate aminotransferase, cytoplasmic: 109839903, 109848335; aspartate aminotransferase, mitochondrial: 109823837; bifunctional aspartate aminotransferase and glutamate/aspartate-prephenate aminotransferase: 109838859, 109839520.

[Reaction sequence 41 (genes listed for only part of it)]
Step 1: L-Tryptophan <=> Tryptamine. L-Tryptophan <=> Tryptamine + CO2 (R00685, EC 4.1.1.105, 4.1.1.28). Catalysed by aromatic-L-amino-acid/L-tryptophan decarboxylase: 109840915, 109844790, 109849678.
Step 2: Tryptamine <=> Serotonin. Reaction R12659.
Step 3: Serotonin <=> N-Acetylserotonin. Acetyl-CoA + Serotonin <=> CoA + N-Acetylserotonin (R02911, EC 2.3.1.87). Catalysed by aralkylamine N-acetyltransferase: 109822178.
Step 4: N-Acetylserotonin <=> Melatonin. S-Adenosyl-L-methionine + N-Acetylserotonin <=> S-Adenosyl-L-homocysteine + Melatonin (R03130, EC 2.1.1.4). Catalysed by caffeic acid 3-O-methyltransferase / acetylserotonin O-methyltransferase / flavone 3'-O-methyltransferase: 109820654, 109821887, 109822249, 109837170, 109837171, 109838501.

[Reaction sequence 42]
Step 1: p-Coumaroyl-CoA <=> Isoliquiritigenin. p-Coumaroyl-CoA + 3 Malonyl-CoA + NADPH + H+ <=> Isoliquiritigenin + 4 CoA + 3 CO2 + NADP+ + H2O (R06568, EC 2.3.1.170). Catalysed by chalcone synthase: 109823892, 109829834, 109836525, 109850162.
Step 2: Isoliquiritigenin <=> Liquiritigenin (R06556, EC 5.5.1.6). Catalysed by chalcone isomerase: 109821880, 109829369, 109850014, 109850953.

[Further reactions]
* trans,trans-Farnesyl diphosphate <=> Presqualene diphosphate. 2 trans,trans-Farnesyl diphosphate <=> Diphosphate + Presqualene diphosphate (R00702, EC 2.5.1.21). Catalysed by farnesyl-diphosphate farnesyltransferase: 109833377.
* Presqualene diphosphate <=> Squalene. Presqualene diphosphate + NADPH + H+ <=> Diphosphate + Squalene + NADP+ (R02872, EC 2.5.1.21). Catalysed by farnesyl-diphosphate farnesyltransferase: 109833377.
* Squalene <=> (S)-2,3-Epoxysqualene. Squalene + Oxygen + [Reduced NADPH---hemoprotein reductase] <=> (S)-2,3-Epoxysqualene + [Oxidized NADPH---hemoprotein reductase] + H2O (R02874, EC 1.14.14.17). Catalysed by squalene monooxygenase: 109833188, 109834286, 109844344.
* Lanosterol <=> 4,4-Dimethyl-5alpha-cholesta-8,14,24-trien-3beta-ol. Lanosterol + 3 [Reduced NADPH---hemoprotein reductase] + 3 Oxygen <=> 4,4-Dimethyl-5alpha-cholesta-8,14,24-trien-3beta-ol + Formate + 3 [Oxidized NADPH---hemoprotein reductase] + 4 H2O (R05640, EC 1.14.14.154). Catalysed by sterol 14alpha-demethylase: 109827282.
* 4,4-Dimethyl-5alpha-cholesta-8,14,24-trien-3beta-ol <=> 14-Demethyllanosterol. 14-Demethyllanosterol + NADP+ <=> 4,4-Dimethyl-5alpha-cholesta-8,14,24-trien-3beta-ol + NADPH + H+ (R05639, EC 1.3.1.70). Catalysed by Delta14-sterol reductase: 109827785, 109831723.
* Zymosterol <=> Fecosterol. S-Adenosyl-L-methionine + Zymosterol <=> S-Adenosyl-L-homocysteine + Fecosterol (R04427, EC 2.1.1.41). Catalysed by sterol 24-C-methyltransferase: 109833715.
* Vindoline + Catharanthine <=> 3',4'-Anhydrovinblastine (R05858). Catalysed by peroxidase PRX1: 109830347.
* Isopentenyl phosphate <=> Isopentenyl diphosphate. ATP + Isopentenyl phosphate <=> ADP + Isopentenyl diphosphate (R10093, EC 2.7.4.26). Catalysed by isopentenyl phosphate kinase: 109849095.
* (+)-Pinoresinol <=> Lariciresinol. Lariciresinol + NADP+ <=> (+)-Pinoresinol + NADPH + H+ (R10225, EC 1.23.1.1). Catalysed by pinoresinol/lariciresinol reductase: 109827161, 109840604.
* Lariciresinol <=> Secoisolariciresinol. Secoisolariciresinol + NADP+ <=> Lariciresinol + NADPH + H+ (R10226, EC 1.23.1.2). Catalysed by pinoresinol/lariciresinol reductase: 109827161, 109840604.
* 4-Hydroxybenzoate + all-trans-Polyprenyl diphosphate <=> 4-Hydroxy-3-polyprenylbenzoate. all-trans-Polyprenyl diphosphate + 4-Hydroxybenzoate <=> 4-Hydroxy-3-polyprenylbenzoate + Diphosphate (R05000, EC 2.5.1.39). Catalysed by 4-hydroxybenzoate polyprenyltransferase: 109820503.
* 2-Methoxy-6-all-trans-polyprenyl-1,4-benzoquinol <=> 5-Methoxy-2-methyl-3-(all-trans-polyprenyl)benzene-1,4-diol. S-Adenosyl-L-methionine + 2-Methoxy-6-all-trans-polyprenyl-1,4-benzoquinol <=> S-Adenosyl-L-homocysteine + 5-Methoxy-2-methyl-3-(all-trans-polyprenyl)benzene-1,4-diol (R09737, EC 2.1.1.201). Catalysed by 2-methoxy-6-polyprenyl-1,4-benzoquinol methylase: 109847593.
* 3,4-Dihydroxy-L-phenylalanine <=> 4,5-seco-Dopa. 3,4-Dihydroxy-L-phenylalanine + Oxygen <=> 4,5-seco-Dopa (R08836, EC 1.13.11.-). Catalysed by 4,5-DOPA dioxygenase extradiol: 109838079, 109848960.
* Indoleglycerol phosphate <=> Indole. Indoleglycerol phosphate <=> Indole + D-Glyceraldehyde 3-phosphate (R02340, EC 4.2.1.20). Catalysed by tryptophan synthase alpha chain: 109833036, 109834497, 109834500, 109835212; tryptophan synthase beta chain: 109833341, 109847979, 109848233; tryptophan synthase beta chain: 109841028.
* Canthaxanthin <=> Phoenicoxanthin. Canthaxanthin + 2 Reduced ferredoxin + H+ + Oxygen <=> Phoenicoxanthin + 2 Oxidized ferredoxin + H2O (R07568, EC 1.14.15.24). Catalysed by beta-carotene 3-hydroxylase: 109837875.
* Phoenicoxanthin <=> Astaxanthin. Phoenicoxanthin + 2 Reduced ferredoxin + H+ + Oxygen <=> Astaxanthin + 2 Oxidized ferredoxin + H2O (R07572, EC 1.14.15.24). Catalysed by beta-carotene 3-hydroxylase: 109837875.
* L-Arogenate <=> L-Phenylalanine. L-Arogenate <=> L-Phenylalanine + H2O + CO2 (R00691, EC 4.2.1.51, 4.2.1.91). Catalysed by arogenate/prephenate dehydratase: 109830906, 109833495, 109840623, 109844032, 109844033, 109850743.
* L-Glutamate + L-Cysteine => gamma-L-Glutamyl-L-cysteine. ATP + L-Glutamate + L-Cysteine <=> ADP + Orthophosphate + gamma-L-Glutamyl-L-cysteine (R00894, EC 6.3.2.2). Catalysed by glutamate---cysteine ligase: 109850880.
* beta-Sitosterol <=> Stigmasterol. beta-Sitosterol + NADPH + H+ + Oxygen <=> Stigmasterol + NADP+ + 2 H2O (R07489, EC 1.14.19.41). Catalysed by sterol 22-desaturase: 109828814.
* 24-Methylenecholesterol <=> 24-epi-Campesterol. 24-Methylenecholesterol + NADPH + H+ <=> 24-epi-Campesterol + NADP+ (R11096, EC 1.3.1.-). Catalysed by Delta24-sterol reductase: 109820542, 109837421, 109848066.
* 24-epi-Campesterol <=> Brassicasterol. 24-epi-Campesterol + NADPH + H+ + Oxygen <=> Brassicasterol + NADP+ + 2 H2O (R11097, EC 1.14.19.41). Catalysed by sterol 22-desaturase: 109828814.
* Campestanol <=> 6-Deoxocathasterone. Campestanol + Oxygen + [Reduced NADPH---hemoprotein reductase] <=> 6-Deoxocathasterone + [Oxidized NADPH---hemoprotein reductase] + H2O (R07454, EC 1.14.14.178). Catalysed by steroid 22S-hydroxylase: 109833124, 109834320, 109834432; steroid 22S-hydroxylase: 109840188.
* 6-Deoxocathasterone <=> 6-Deoxoteasterone. 6-Deoxocathasterone + Oxygen <=> 6-Deoxoteasterone + H2O (R07448, EC 1.14.-.-). Catalysed by 3-epi-6-deoxocathasterone 23-monooxygenase: 109835455; 3-epi-6-deoxocathasterone 23-monooxygenase: 109828140.
* 6-Deoxoteasterone <=> 3-Dehydro-6-deoxoteasterone. 6-Deoxoteasterone + [Reduced NADPH---hemoprotein reductase] + Oxygen <=> 3-Dehydro-6-deoxoteasterone + [Oxidized NADPH---hemoprotein reductase] + 2 H2O (R12965, EC 1.14.19.79). Catalysed by 3beta,22alpha-dihydroxysteroid 3-dehydrogenase: 109829756.
* 6-Oxocampestanol <=> Cathasterone. 6-Oxocampestanol + Oxygen + NADPH <=> Cathasterone + NADP+ + H2O (R07430, EC 1.14.13.-). Catalysed by steroid 22S-hydroxylase: 109833124, 109834320, 109834432.
* Cathasterone <=> Teasterone. Cathasterone + Oxygen + Reduced acceptor <=> Teasterone + H2O + Acceptor (R07431, EC 1.14.-.-). Catalysed by 3-epi-6-deoxocathasterone 23-monooxygenase: 109835455; 3-epi-6-deoxocathasterone 23-monooxygenase: 109828140.
* trans,trans-Farnesyl diphosphate <=> ditrans,polycis-Polyprenyl diphosphate. trans,trans-Farnesyl diphosphate + n Isopentenyl diphosphate <=> ditrans,polycis-Polyprenyl diphosphate + n Diphosphate (R05556, EC 2.5.1.87). Catalysed by ditrans,polycis-polyprenyl diphosphate synthase: 109820571, 109828890, 109829755, 109830357, 109837250, 109840731, 109843020.
* trans,trans-Farnesyl diphosphate <=> S-Farnesyl protein. trans,trans-Farnesyl diphosphate + Protein-cysteine <=> S-Farnesyl protein + Diphosphate (R09844, EC 2.5.1.58). Catalysed by protein farnesyltransferase subunit beta: 109837776; protein farnesyltransferase/geranylgeranyltransferase type-1 subunit alpha: 109837606.
* S-Farnesyl protein <=> Protein C-terminal S-farnesyl-L-cysteine. S-Farnesyl protein + H2O <=> Protein C-terminal S-farnesyl-L-cysteine + Peptide (R09845, EC 3.4.24.84). Catalysed by STE24 endopeptidase: 109837845; intramembrane prenyl-peptidase: 109823816, 109835377.
* Protein C-terminal S-farnesyl-L-cysteine <=> Protein C-terminal S-farnesyl-L-cysteine methyl ester. S-Adenosyl-L-methionine + Protein C-terminal S-farnesyl-L-cysteine <=> S-Adenosyl-L-homocysteine + Protein C-terminal S-farnesyl-L-cysteine methyl ester (R04496, EC 2.1.1.100). Catalysed by protein-S-isoprenylcysteine O-methyltransferase: 109840164, 109840424.
* Farnesylcysteine <=> 2-trans,6-trans-Farnesal. Farnesylcysteine + Oxygen + H2O <=> 2-trans,6-trans-Farnesal + L-Cysteine + Hydrogen peroxide (R09562, EC 1.8.3.5, 1.8.3.6). Catalysed by prenylcysteine oxidase / farnesylcysteine lyase: 109826352.
* Protein C-terminal S-farnesyl-L-cysteine <=> Protein C-terminal S-farnesyl-L-cysteine methyl ester. Protein C-terminal S-farnesyl-L-cysteine + Methanol <=> Protein C-terminal S-farnesyl-L-cysteine methyl ester + H2O (R09846, EC 3.1.1.-). Catalysed by prenylcysteine alpha-carboxyl methylesterase: 109829020.
* Lanosterol <=> 4,4-Dimethyl-5alpha-cholesta-8,14,24-trien-3beta-ol. Lanosterol + 6 Reduced ferredoxin + 6 H+ + 3 Oxygen <=> 4,4-Dimethyl-5alpha-cholesta-8,14,24-trien-3beta-ol + Formate + 6 Oxidized ferredoxin + 4 H2O (R12323, EC 1.14.15.36). Catalysed by sterol 14alpha-demethylase: 109827282.
* Zymosterol <=> 5alpha-Cholest-8-en-3beta-ol. Zymosterol + NADPH + H+ <=> 5alpha-Cholest-8-en-3beta-ol + NADP+ (R07498, EC 1.3.1.72). Catalysed by Delta24-sterol reductase: 109820542, 109837421, 109848066.
* Acyl-carrier protein + Malonyl-CoA <=> Malonyl-[acyl-carrier protein]. Malonyl-CoA + Acyl-carrier protein <=> CoA + Malonyl-[acyl-carrier protein] (R01626, EC 2.3.1.39). Catalysed by [acyl-carrier-protein] S-malonyltransferase: 109842658.
* Acetyl-CoA + Oxaloacetate <=> Citrate. ATP + Citrate + CoA <=> ADP + Orthophosphate + Acetyl-CoA + Oxaloacetate (R00352, EC 2.3.3.8). Catalysed by ATP citrate (pro-S)-lyase: 109822637, 109836296, 109842697, 109848175, 109848914.
* Acetyl-CoA <=> Malonyl-CoA. ATP + Acetyl-CoA + HCO3- <=> ADP + Orthophosphate + Malonyl-CoA (R00742, EC 6.4.1.2). Catalysed by acetyl-CoA carboxylase, biotin carboxylase subunit: 109820668, 109844771; acetyl-CoA carboxylase carboxyl transferase subunit alpha: 109846884, 109851035; acetyl-CoA carboxylase carboxyl transferase subunit beta: 109823134, accD (33018185); acetyl-CoA carboxylase biotin carboxyl carrier protein: 109821223, 109849819; acetyl-CoA carboxylase / biotin carboxylase 1: 109851050.
* Acetaldehyde <=> Acetate. Acetaldehyde + NAD+ + H2O <=> Acetate + NADH + H+ (R00710, EC 1.2.1.3). Catalysed by aldehyde dehydrogenase (NAD+): 109823674, 109830308, 109830441, 109839548, 109839572, 109840303, 109840712; aldehyde dehydrogenase family 7 member A1: 109845011.
* Acetate <=> Acetyl-CoA. ATP + Acetate + CoA <=> AMP + Diphosphate + Acetyl-CoA (R00235, EC 6.2.1.1). Catalysed by acetyl-CoA synthetase: 109824384; acetate/butyrate---CoA ligase: 109848028.
* Propanoyl-CoA + Acetyl-CoA <=> 2-Methylacetoacetyl-CoA. Propanoyl-CoA + Acetyl-CoA <=> CoA + 2-Methylacetoacetyl-CoA (R00927, EC 2.3.1.16). Catalysed by acetyl-CoA acyltransferase 1: 109830758, 109836489, 109848728.
* cis-beta-D-Glucosyl-2-hydroxycinnamate <=> cis-2-Hydroxycinnamate. cis-beta-D-Glucosyl-2-hydroxycinnamate + H2O <=> cis-2-Hydroxycinnamate + D-Glucose (R04998, EC 3.2.1.21). Catalysed by beta-glucosidase: 109822545, 109827373, 109827377, 109845625; beta-glucosidase: 109820359, 109828430, 109828431, 109832911, 109832913, 109832917, 109843897, 109844507; beta-glucosidase: 109825255, 109826064, 109826297, 109836242, 109836371, 109839886, 109844824, 109846401.
* trans-Cinnamate <=> Cinnamoyl-CoA. ATP + trans-Cinnamate + CoA <=> AMP + Diphosphate + Cinnamoyl-CoA (R02255, EC 6.2.1.12). Catalysed by 4-coumarate--CoA ligase: 109822869, 109837016, 109837185, 109838513.
* Cinnamoyl-CoA <=> p-Coumaroyl-CoA. Cinnamoyl-CoA + [Reduced NADPH---hemoprotein reductase] + Oxygen <=> p-Coumaroyl-CoA + [Oxidized NADPH---hemoprotein reductase] + H2O (R08815, EC 1.14.14.91). Catalysed by trans-cinnamate 4-monooxygenase: 109846559.
* p-Coumaroyl-CoA <=> p-Coumaroyl quinic acid. p-Coumaroyl-CoA + Quinate <=> CoA + p-Coumaroyl quinic acid (R07432, EC 2.3.1.133). Catalysed by shikimate O-hydroxycinnamoyltransferase: 109835988, 109842049, 109842050, 109844024, 109844025.
* p-Coumaroyl quinic acid <=> Chlorogenate. p-Coumaroyl quinic acid + [Reduced NADPH---hemoprotein reductase] + Oxygen <=> Chlorogenate + [Oxidized NADPH---hemoprotein reductase] + H2O (R04342, EC 1.14.14.96). Catalysed by 5-O-(4-coumaroyl)-D-quinate 3'-monooxygenase: 109819911.
* Caffeoyl-CoA <=> Chlorogenate. Caffeoyl-CoA + Quinate <=> CoA + Chlorogenate (R01945, EC 2.3.1.133). Catalysed by shikimate O-hydroxycinnamoyltransferase: 109835988, 109842049, 109842050, 109844024, 109844025.
* Caffeoyl-CoA <=> Eriodictyol chalcone. Caffeoyl-CoA + 3 Malonyl-CoA <=> Eriodictyol chalcone + 4 CoA + 3 CO2 (R07988, EC 2.3.1.74). Catalysed by chalcone synthase: 109823892, 109829834, 109836525, 109850162.
* Very-long-chain acyl-CoA + Malonyl-CoA <=> Very-long-chain 3-oxoacyl-CoA. Very-long-chain acyl-CoA + Malonyl-CoA <=> Very-long-chain 3-oxoacyl-CoA + CO2 + CoA (R10825, EC 2.3.1.199). Catalysed by 3-ketoacyl-CoA synthase: 109819936, 109820023, 109820853, 109826929, 109827042, 109828619, 109834530, 109835227, 109835640, 109836257, 109836259, 109844724, 109845458, 109851314.
* Malonyl-CoA <=> Dodecanoyl-[acyl-carrier protein]. Malonyl-CoA + Acetyl-CoA <=> Dodecanoyl-[acyl-carrier protein] (R11671). Catalysed by 3-oxoacyl-[acyl-carrier protein] reductase: 109820513, 109831668, 109832075, 109832076, 109832077, 109832956, 109832958; enoyl-[acyl-carrier protein] reductase I: 109831548, 109835310, 109846388; [acyl-carrier-protein] S-malonyltransferase: 109842658.
* 4-Hydroxybenzoate + all-trans-Nonaprenyl diphosphate <=> 3-Nonaprenyl-4-hydroxybenzoate. all-trans-Nonaprenyl diphosphate + 4-Hydroxybenzoate <=> Diphosphate + 3-Nonaprenyl-4-hydroxybenzoate (R07273, EC 2.5.1.39). Catalysed by 4-hydroxybenzoate polyprenyltransferase: 109820503.
* (9Z,12Z,15Z)-Octadecatrienoic acid <=> 9(S)-HPOT. (9Z,12Z,15Z)-Octadecatrienoic acid + Oxygen <=> 9(S)-HPOT (R07864, EC 1.13.11.12). Catalysed by lipoxygenase: 109823945, 109827974, 109833605, 109846407, 109846441.
* 9(S)-HPOT <=> 9,10-EOT. 9(S)-HPOT <=> 9,10-EOT + H2O (R07865, EC 4.2.1.92). Catalysed by hydroperoxide dehydratase: 109820681, 109834706.
* 9(S)-HPOT <=> 3,6-Nonadienal + 9-Oxononanoic acid. 9(S)-HPOT <=> 9-Oxononanoic acid + 3,6-Nonadienal (R07868). Catalysed by hydroperoxide lyase: 109822510.
* 13(S)-HPOT <=> 3-Hexenal + 12-Oxo-9(Z)-dodecenoic acid. 13(S)-HPOT <=> 12-Oxo-9(Z)-dodecenoic acid + 3-Hexenal (R07870). Catalysed by hydroperoxide lyase: 109822510.
* 3-Hexenal <=> 3-Hexenol. 3-Hexenal + NADH + H+ <=> 3-Hexenol + NAD+ (R10783, EC 1.1.1.1). Catalysed by alcohol dehydrogenase class-P: 109838421, 109849168, 109823954, 109830273.
* Mandelonitrile <=> Hydrogen cyanide. Mandelonitrile <=> Hydrogen cyanide + Benzaldehyde (R01767, EC 4.1.2.10). Catalysed by (R)-mandelonitrile lyase: 109842577, 109842578, 109842616.
* L-Cysteine + Hydrogen cyanide <=> 3-Cyano-L-alanine. L-Cysteine + Hydrogen cyanide <=> Hydrogen sulfide + 3-Cyano-L-alanine (R03524, EC 4.4.1.9). Catalysed by L-3-cyanoalanine synthase/ cysteine synthase: 109837549.
* 3-Cyano-L-alanine <=> L-Aspartate. 3-Cyano-L-alanine + 2 H2O <=> L-Aspartate + Ammonia (R00486, EC 3.5.5.4). Catalysed by beta-cyano-L-alanine hydratase/nitrilase: 109825016.
* L-Aspartate <=> Oxaloacetate. L-Aspartate + 2-Oxoglutarate <=> Oxaloacetate + L-Glutamate (R00355, EC 2.6.1.1). Catalysed by aspartate aminotransferase, chloroplastic: 109819422; aspartate aminotransferase, cytoplasmic: 109839903, 109848335; aspartate aminotransferase, mitochondrial: 109823837.
* Oxaloacetate <=> Phosphoenolpyruvate. ATP + Oxaloacetate <=> ADP + Phosphoenolpyruvate + CO2 (R00341, EC 4.1.1.49). Catalysed by phosphoenolpyruvate carboxykinase (ATP): 109836269.
* Pyruvate <=> Phosphoenolpyruvate. ATP + Pyruvate <=> ADP + Phosphoenolpyruvate (R00200, EC 2.7.1.40). Catalysed by pyruvate kinase: 109820096, 109822371, 109823968, 109825275, 109830452, 109833026, 109837460, 109840296, 109840767, 109845872, 109846023, 109847295, 109847770, 109849897.
* Pyruvate <=> Acetyl-CoA. Pyruvate + CoA + NAD+ <=> Acetyl-CoA + CO2 + NADH + H+ (R00209, EC 1.2.1.104). Catalysed by pyruvate dehydrogenase E1 component subunit alpha: 109823401, 109831496, 109837109; pyruvate dehydrogenase E1 component subunit beta: 109824238, 109825667, 109830643, 109851472; dihydrolipoyl dehydrogenase: 109822343, 109831458, 109848592; pyruvate dehydrogenase E2 component (dihydrolipoyllysine-residue acetyltransferase): 109822233, 109823942, 109825621, 109837612, 109851353, 109851354.
* Caffeate <=> Caffeoyl-CoA. ATP + Caffeate + CoA <=> AMP + Diphosphate + Caffeoyl-CoA (R01943, EC 6.2.1.12). Catalysed by 4-coumarate--CoA ligase: 109822869, 109837016, 109837185, 109838513.
* Caffeate <=> Ferulate. S-Adenosyl-L-methionine + Caffeate <=> S-Adenosyl-L-homocysteine + Ferulate (R03366, EC 2.1.1.68). Catalysed by caffeic acid 3-O-methyltransferase / acetylserotonin O-methyltransferase / flavone 3'-O-methyltransferase: 109820654, 109821887, 109822249, 109837170, 109837171, 109838501.
* Ferulate <=> Feruloyl-CoA. ATP + Ferulate + CoA <=> AMP + Diphosphate + Feruloyl-CoA (R02194, EC 6.2.1.12). Catalysed by 4-coumarate--CoA ligase: 109822869, 109837016, 109837185, 109838513.
* 5-Hydroxyferuloyl-CoA <=> 5-Hydroxyconiferaldehyde. 5-Hydroxyferuloyl-CoA + NADPH + H+ <=> 5-Hydroxyconiferaldehyde + CoA + NADP+ (R06569, EC 1.2.1.44). Catalysed by cinnamoyl-CoA reductase: 109831597, 109841235, 109843987, 109844852.
* 5-Hydroxyconiferaldehyde <=> 5-Hydroxyconiferyl alcohol. 5-Hydroxyconiferaldehyde + NADPH + H+ <=> 5-Hydroxyconiferyl alcohol + NADP+ (R06570, EC 1.1.1.195). Catalysed by cinnamyl-alcohol dehydrogenase: 109825162, 109825164, 109841100.
* 5-Hydroxyconiferyl alcohol <=> Sinapyl alcohol. 5-Hydroxyconiferyl alcohol + S-Adenosyl-L-methionine <=> Sinapyl alcohol + S-Adenosyl-L-homocysteine (R06577, EC 2.1.1.68). Catalysed by caffeic acid 3-O-methyltransferase / acetylserotonin O-methyltransferase / flavone 3'-O-methyltransferase: 109820654, 109821887, 109822249, 109837170, 109837171, 109838501.
* Sinapyl alcohol <=> Syringyl lignin (R03919, EC 1.11.1.7). Catalysed by peroxidase: 109819393, 109819894, 109820508, 109821069, 109822151, 109822185, 109823845, 109824526, 109825154, 109827944, 109827945, 109828567, 109828790, 109829194, 109829392, 109829410, 109829995, 109830768, 109831927, 109833289, 109833292, 109833562, 109833921, 109833972, 109834748, 109834842, 109835980, 109836013, 109836014, 109837299, 109839104, 109839105, 109839114, 109839193, 109840280, 109840529, 109840690, 109841477, 109842349, 109843436, 109843659, 109844511, 109844732, 109844767, 109844816, 109844913, 109845147, 109845482, 109845765, 109846965, 109847703, 109849630, 109849694, 109849742, 109849959, 109850089, 109850189, 109850505, 109850587; peroxiredoxin 6: 109842952.
* 5-Hydroxyferuloyl-CoA <=> Sinapoyl-CoA. 5-Hydroxyferuloyl-CoA + S-Adenosyl-L-methionine <=> Sinapoyl-CoA + S-Adenosyl-L-homocysteine (R06578, EC 2.1.1.104). Catalysed by caffeoyl-CoA O-methyltransferase: 109830123, 109830124, 109830125, 109830127, 109830128, 109830783, 109831608, 109835762.
* Scopoletin <=> Scopolin. UDP-glucose + Scopoletin <=> UDP + Scopolin (R03594, EC 2.4.1.128). Catalysed by scopoletin glucosyltransferase: 109826480, 109828975, 109828977, 109828978, 109830841, 109833121, 109833128, 109833129, 109838891, 109839377, 109841386, 109843016, 109851004.
* Ferulate <=> 5-Hydroxyferulic acid. Ferulate + NADPH + H+ + Oxygen <=> 5-Hydroxyferulic acid + NADP+ + H2O (R07440, EC 1.14.13.-). Catalysed by ferulate-5-hydroxylase: 109843294.
* 5-Hydroxyferulic acid <=> Sinapate. S-Adenosyl-L-methionine + 5-Hydroxyferulic acid <=> S-Adenosyl-L-homocysteine + Sinapate (R02379, EC 2.1.1.68). Catalysed by caffeic acid 3-O-methyltransferase / acetylserotonin O-methyltransferase / flavone 3'-O-methyltransferase: 109820654, 109821887, 109822249, 109837170, 109837171, 109838501.
* Sinapate <=> Sinapoyl-CoA. ATP + Sinapate + CoA <=> AMP + Diphosphate + Sinapoyl-CoA (R02221, EC 6.2.1.12). Catalysed by 4-coumarate--CoA ligase: 109822869, 109837016, 109837185, 109838513.
* 5-Hydroxyferulic acid <=> 5-Hydroxyferuloyl-CoA. 5-Hydroxyferulic acid + CoA + ATP <=> 5-Hydroxyferuloyl-CoA + AMP + Diphosphate (R06583, EC 6.2.1.12). Catalysed by 4-coumarate--CoA ligase: 109822869, 109837016, 109837185, 109838513.
* L-Tyrosine <=> 3,4-Dihydroxy-L-phenylalanine. Oxygen + 2 L-Tyrosine <=> 2 3,4-Dihydroxy-L-phenylalanine (R00031, EC 1.10.3.1). Catalysed by polyphenol oxidase: 109821572.
* 3,4-Dihydroxy-L-phenylalanine <=> Dopamine. 3,4-Dihydroxy-L-phenylalanine <=> Dopamine + CO2 (R02080, EC 4.1.1.28). Catalysed by aromatic-L-amino-acid/L-tryptophan decarboxylase: 109840915, 109844790, 109849678.
* Dopamine <=> 3,4-Dihydroxyphenylacetaldehyde. Dopamine + H2O + Oxygen <=> 3,4-Dihydroxyphenylacetaldehyde + Ammonia + Hydrogen peroxide (R04300, EC 1.4.3.21). Catalysed by primary-amine oxidase: 109824828, 109825605, 109832772, 109833761.
* L-Tyrosine <=> 3-(4-Hydroxyphenyl)pyruvate. L-Tyrosine + 2-Oxoglutarate <=> 3-(4-Hydroxyphenyl)pyruvate + L-Glutamate (R00734, EC 2.6.1.1, 2.6.1.5, 2.6.1.9). Catalysed by aspartate aminotransferase, chloroplastic: 109819422; tyrosine aminotransferase: 109822122, 109823294, 109829210, 109829667, 109840566, 109840572; histidinol-phosphate aminotransferase: 109819916, 109821861; aspartate aminotransferase, cytoplasmic: 109839903, 109848335; aspartate aminotransferase, mitochondrial: 109823837; bifunctional aspartate aminotransferase and glutamate/aspartate-prephenate aminotransferase: 109838859, 109839520.
* L-Tyrosine <=> Tyramine. L-Tyrosine <=> Tyramine + CO2 (R00736, EC 4.1.1.28). Catalysed by aromatic-L-amino-acid/L-tryptophan decarboxylase: 109840915, 109844790, 109849678.
* Caffeic aldehyde <=> Caffeoyl-CoA. Caffeic aldehyde + CoA + NADP+ <=> Caffeoyl-CoA + NADPH + H+ (R01941, EC 1.2.1.44). Catalysed by cinnamoyl-CoA reductase: 109831597, 109841235, 109843987, 109844852.
* Caffeic aldehyde <=> Caffeyl alcohol. Caffeic aldehyde + NADPH + H+ <=> Caffeyl alcohol + NADP+ (R06571, EC 1.1.1.195). Catalysed by cinnamyl-alcohol dehydrogenase: 109825162, 109825164, 109841100.
* Caffeyl alcohol <=> Coniferyl alcohol. Caffeyl alcohol + S-Adenosyl-L-methionine <=> Coniferyl alcohol + S-Adenosyl-L-homocysteine (R06575, EC 2.1.1.68). Catalysed by caffeic acid 3-O-methyltransferase / acetylserotonin O-methyltransferase / flavone 3'-O-methyltransferase: 109820654, 109821887, 109822249, 109837170, 109837171, 109838501.
* Coniferyl alcohol <=> Guaiacyl lignin (R02596, EC 1.11.1.7). Catalysed by peroxidase: 109819393, 109819894, 109820508, 109821069, 109822151, 109822185, 109823845, 109824526, 109825154, 109827944, 109827945, 109828567, 109828790, 109829194, 109829392, 109829410, 109829995, 109830768, 109831927, 109833289, 109833292, 109833562, 109833921, 109833972, 109834748, 109834842, 109835980, 109836013, 109836014, 109837299, 109839104, 109839105, 109839114, 109839193, 109840280, 109840529, 109840690, 109841477, 109842349, 109843436, 109843659, 109844511, 109844732, 109844767, 109844816, 109844913, 109845147, 109845482, 109845765, 109846965, 109847703, 109849630, 109849694, 109849742, 109849959, 109850089, 109850189, 109850505, 109850587; peroxiredoxin 6: 109842952.
* Coniferyl alcohol <=> 5-Hydroxyconiferyl alcohol. Coniferyl alcohol + NADPH + H+ + Oxygen <=> 5-Hydroxyconiferyl alcohol + NADP+ + H2O (R06573, EC 1.14.13.-). Catalysed by ferulate-5-hydroxylase: 109843294.
* Caffeic aldehyde <=> Coniferyl aldehyde. Caffeic aldehyde + S-Adenosyl-L-methionine <=> Coniferyl aldehyde + S-Adenosyl-L-homocysteine (R06574, EC 2.1.1.68). Catalysed by caffeic acid 3-O-methyltransferase / acetylserotonin O-methyltransferase / flavone 3'-O-methyltransferase: 109820654, 109821887, 109822249, 109837170, 109837171, 109838501.
* Coniferyl aldehyde <=> Ferulate. Coniferyl aldehyde + H2O + NAD+ <=> Ferulate + NADH + H+ (R05700, EC 1.2.1.68). Catalysed by coniferyl-aldehyde dehydrogenase: 109819736, 109819737, 109820854.
* Coniferyl aldehyde <=> Ferulate. Coniferyl aldehyde + H2O + NADP+ <=> Ferulate + NADPH + H+ (R05701, EC 1.2.1.68). Catalysed by coniferyl-aldehyde dehydrogenase: 109819736, 109819737, 109820854.
* 4-Coumaryl alcohol <=> p-Hydroxyphenyl lignin (R04007, EC 1.11.1.7). Catalysed by peroxidase: 109819393, 109819894, 109820508, 109821069, 109822151, 109822185, 109823845, 109824526, 109825154, 109827944, 109827945, 109828567, 109828790, 109829194, 109829392, 109829410, 109829995, 109830768, 109831927, 109833289, 109833292, 109833562, 109833921, 109833972, 109834748, 109834842, 109835980, 109836013, 109836014, 109837299, 109839104, 109839105, 109839114, 109839193, 109840280, 109840529, 109840690, 109841477, 109842349, 109843436, 109843659, 109844511, 109844732, 109844767, 109844816, 109844913, 109845147, 109845482, 109845765, 109846965, 109847703, 109849630, 109849694, 109849742, 109849959, 109850089, 109850189, 109850505, 109850587; peroxiredoxin 6: 109842952.
* 5-O-Caffeoylshikimic acid <=> Caffeate. 5-O-Caffeoylshikimic acid + H2O <=> Caffeate + Shikimate (R10701, EC 3.1.1.-). Catalysed by caffeoylshikimate esterase: 109841688.
* Sinapoyl aldehyde <=> Sinapoyl-CoA. Sinapoyl aldehyde + CoA + NADP+ <=> Sinapoyl-CoA + NADPH + H+ (R02220, EC 1.2.1.44). Catalysed by cinnamoyl-CoA reductase: 109831597, 109841235, 109843987, 109844852.
* Sinapoyl aldehyde <=> Sinapate. Sinapoyl aldehyde + NAD+ + H2O <=> Sinapate + NADH + H+ (R07441, EC 1.2.1.68). Catalysed by coniferyl-aldehyde dehydrogenase: 109819736, 109819737, 109820854.
* Sinapoyl aldehyde <=> Sinapate. Sinapoyl aldehyde + NADP+ + H2O <=> Sinapate + NADPH + H+ (R07442, EC 1.2.1.68). Catalysed by coniferyl-aldehyde dehydrogenase: 109819736, 109819737, 109820854.
* Geranylgeranyl diphosphate <=> Phytyl diphosphate. Geranylgeranyl diphosphate + 3 H+ + 3 NADPH <=> Phytyl diphosphate + 3 NADP+ (R02063, EC 1.3.1.83). Catalysed by geranylgeranyl diphosphate/geranylgeranyl-bacteriochlorophyllide a reductase: 109834138.
* Geranylgeranyl diphosphate <=> all-trans-Nonaprenyl diphosphate. Geranylgeranyl diphosphate + 5 Isopentenyl diphosphate <=> all-trans-Nonaprenyl diphosphate + 5 Diphosphate (R09251, EC 2.5.1.85). Catalysed by all-trans-nonaprenyl-diphosphate synthase: 109842749.
* ent-7alpha-Hydroxykaur-16-en-19-oic acid <=> 6beta,7beta-Dihydroxykaurenoic acid. ent-7alpha-Hydroxykaur-16-en-19-oic acid + [Reduced NADPH---hemoprotein reductase] + Oxygen <=> 6beta,7beta-Dihydroxykaurenoic acid + [Oxidized NADPH---hemoprotein reductase] + H2O (R06296, EC 1.14.14.107). Catalysed by ent-kaurenoic acid monooxygenase: 109822330.
* all-trans-Neurosporene <=> beta-Zeacarotene (R04801, EC 5.5.1.19). Catalysed by lycopene beta-cyclase: 109824674.
* Dimethylallyl diphosphate <=> tRNA containing 6-isopentenyladenosine. Dimethylallyl diphosphate + tRNA adenine <=> Diphosphate + tRNA containing 6-isopentenyladenosine (R01122, EC 2.5.1.75). Catalysed by tRNA dimethylallyltransferase: 109820462, 109823609.
* cis-Zeatin <=> O-beta-D-Glucopyranosyl-cis-zeatin. UDP-glucose + cis-Zeatin <=> UDP + O-beta-D-Glucopyranosyl-cis-zeatin (R07260, EC 2.4.1.215). Catalysed by cis-zeatin O-glucosyltransferase: 109838372, 109842357.
* Dimethylallyl diphosphate <=> N6-(delta2-Isopentenyl)-adenosine 5'-monophosphate. Dimethylallyl diphosphate + AMP <=> Diphosphate + N6-(delta2-Isopentenyl)-adenosine 5'-monophosphate (R04038, EC 2.5.1.27). Catalysed by adenylate dimethylallyltransferase (cytokinin synthase): 109848379.
* N6-(delta2-Isopentenyl)-adenosine 5'-monophosphate <=> trans-Zeatin riboside monophosphate. N6-(delta2-Isopentenyl)-adenosine 5'-monophosphate + [Reduced NADPH---hemoprotein reductase] + Oxygen <=> trans-Zeatin riboside monophosphate + [Oxidized NADPH---hemoprotein reductase] + H2O (R08055). Catalysed by cytokinin trans-hydroxylase: 109845014.
* Dihydrozeatin <=> Dihydrozeatin-O-glucoside. Dihydrozeatin + UDP-glucose <=> Dihydrozeatin-O-glucoside + UDP (R08076, EC 2.4.1.-). Catalysed by UDP-glucosyltransferase 73C: 109826714.
* N6-(Delta2-Isopentenyl)-adenine <=> Adenine. N6-(Delta2-Isopentenyl)-adenine + H2O + Acceptor <=> Adenine + 3-Methyl-2-butenal + Reduced acceptor (R05708, EC 1.5.99.12). Catalysed by cytokinin dehydrogenase: 109826002, 109836672, 109837834, 109843290, 109845268, 109850514.
* Dimethylallyl diphosphate <=> Isopentenyladenosine-5'-triphosphate. Dimethylallyl diphosphate + ATP <=> Isopentenyladenosine-5'-triphosphate + Diphosphate (R08051, EC 2.5.1.112). Catalysed by adenylate dimethylallyltransferase (cytokinin synthase): 109848379.

The pathway described above: Biosynthesis of secondary metabolites - Asparagus officinalis (garden asparagus)
KEGG pathway aof01110
